Limonene and pinene degradation in Salinispora arenicola (strain CNS-205)
Subsystem of Path2Models BMID000000140763, a genome-scale metabolic model of Salinispora arenicola (strain CNS-205). It holds 5 reactions and 14 genes.
The model assigns no subsystems; reactions are grouped by the KEGG pathway of their KEGG reaction, so a group may be only a fragment of its pathway. Arrows are two-way because the pipeline did not curate directions.

1. alpha-Pinene dehydrogenase (MNXR60106_i), EC 1.14.-.-
   H2O + Myrtenol + an oxidized electron acceptor <=> AH2 + dioxygen + alpha-pinene  (intracellular)
   Genes: Sare_1860 or Sare_2102 or Sare_3149 or Sare_4560 or Sare_4902 or Sare_4932

2. alpha-Pinene monooxygenase (MNXR60109_i), EC 1.14.-.-
   H2O + pinocarveol <=> 2 H(+) + dioxygen + alpha-pinene + 2 e(-)  (intracellular)
   Genes: Sare_1860 or Sare_2102 or Sare_3149 or Sare_4560 or Sare_4902 or Sare_4932

3. Aldehyde:NAD+ oxidoreductase (MNXR4546_i), EC 1.2.1.3
   H2O + perillyl aldehyde + NAD(+) <=> 2 H(+) + NADH(2-) + perillate  (intracellular)
   Genes: Sare_0238 or Sare_0771 or Sare_0895 or Sare_2802

4. trans-2-Methyl-5-isopropylhexa-2,5-dienoyl-CoA hydro-lyase (MNXR4971_i), EC 4.2.1.17
   3-Hydroxy-2,6-dimethyl-5-methylene-heptanoyl-CoA <=> trans-2-Methyl-5-isopropylhexa-2,5-dienoyl-CoA + H2O  (intracellular)
   Genes: Sare_2803 or Sare_2815 or Sare_2837 or Sare_4961

5. cis-2-Methyl-5-isopropylhexa-2,5-dienoyl-CoA hydro-lyase (MNXR1023_i), EC 4.2.1.17
   3-Hydroxy-2,6-dimethyl-5-methylene-heptanoyl-CoA <=> cis-2-Methyl-5-isopropylhexa-2,5-dienoyl-CoA + H2O  (intracellular)
   Genes: Sare_2803 or Sare_2815 or Sare_2837 or Sare_4961

Genes: Sare_1860, Sare_2102, Sare_3149, Sare_4560, Sare_4902, Sare_4932, Sare_0238, Sare_0771, Sare_0895, Sare_2802, Sare_2803, Sare_2815, Sare_2837, Sare_4961